1120926.3 (emmamglass/ProbioticsAndWomensHealth): Fatty acid elongation
Organism: Acinetobacter gerneri DSM 14967 = CIP 107464 = MTCC 9824
20 reactions and 19 genes.
The model file names no subsystems; reactions are grouped by the subsystem or pathway that their identifiers have in BiGG, VMH, KEGG or MetaCyc, so a group may be only a fragment of its pathway.
The model names genes by KEGG entries, such as nos:Nos7107_1151. These are probably homologs, not this organism's own genes.

1. Palmitoyl-Coa Deacylase (rxn20503_c), EC 3.1.2.2, 3.1.2.22
   H2O + Palmitoyl-CoA → CoA + H+ + Palmitate  (cytosol)
   Genes: nos:Nos7107_1151

2. 3-Hydroxyacyl-Coa Dehydrogenase (C12:0) (rxn34737_c), EC 1.1.1.211, 1.1.1.35
   3-Oxododecanoyl-CoA + NADH + H+ ⇌ NAD + (S)-3-Hydroxydodecanoyl-CoA  (cytosol)
   Genes: aug:URS_1387 or aber:BSR55_18085 or ngv:CDO52_07320 or cbw:RR42_s3042

3. Enoyl-Coa Hydratase (C12:0) (rxn34731_c), EC 4.2.1.17, 4.2.1.74
   (S)-3-Hydroxydodecanoyl-CoA ⇌ (2E)-Dodecenoyl-CoA + H2O  (cytosol)
   Genes: psim:KR76_27320 or lfa:LFA_0934 or aug:URS_1387 or aber:BSR55_18085 or dex:HWD60_13890 or awu:BEN71_14290 or ngv:CDO52_07320 or aei:AOY20_13465 or aber:BSR55_10890

4. 3-Hydroxyacyl-Coa Dehydrogenase (C14:0) (rxn34738_c), EC 1.1.1.211, 1.1.1.35
   3-Oxotetradecanoyl-CoA + NADH + H+ ⇌ NAD + (S)-3-Hydroxytetradecanoyl-CoA  (cytosol)
   Genes: aug:URS_1387 or aber:BSR55_18085 or ngv:CDO52_07320 or cbw:RR42_s3042

5. Enoyl-Coa Hydratase (C14:0) (rxn34732_c), EC 4.2.1.17, 4.2.1.74
   (S)-3-Hydroxytetradecanoyl-CoA ⇌ (2E)-Tetradecenoyl-CoA + H2O  (cytosol)
   Genes: psim:KR76_27320 or lfa:LFA_0934 or aug:URS_1387 or aber:BSR55_18085 or dex:HWD60_13890 or awu:BEN71_14290 or ngv:CDO52_07320 or aei:AOY20_13465 or aber:BSR55_10890

6. 3-Hydroxyacyl-Coa Dehydrogenase (C16:0) (rxn34739_c), EC 1.1.1.211, 1.1.1.35
   3-Oxopalmitoyl-CoA + NADH + H+ ⇌ NAD + (S)-3-Hydroxyhexadecanoyl-CoA  (cytosol)
   Genes: aug:URS_1387 or aber:BSR55_18085 or ngv:CDO52_07320 or cbw:RR42_s3042

7. Enoyl-Coa Hydratase (C16:0) (rxn34733_c), EC 4.2.1.17, 4.2.1.74
   (S)-3-Hydroxyhexadecanoyl-CoA ⇌ (2E)-Hexadecenoyl-CoA + H2O  (cytosol)
   Genes: psim:KR76_27320 or lfa:LFA_0934 or aug:URS_1387 or aber:BSR55_18085 or dex:HWD60_13890 or awu:BEN71_14290 or ngv:CDO52_07320 or aei:AOY20_13465 or aber:BSR55_10890

8. 3-ketoacyl-CoA thiolase (rxn19982_c), EC 2.3.1.16
   CoA + 3-Oxododecanoyl-CoA ⇌ Acetyl-CoA + Decanoyl-CoA  (cytosol)
   Genes: ano:RR32_16550 or awu:BEN71_05985

9. Acetyl-Coa C-Acyltransferase, Putative / 3-Ketoacyl-Coa Thiolase, Putative (rxn19980_c), EC 2.3.1.16, 2.3.1.9
   Butyryl-CoA + Acetyl-CoA ⇌ 3-Oxohexanoyl-CoA + CoA  (cytosol)
   Genes: achi:CDG60_04355 or alc:OTEC02_08475 or ano:RR32_16550 or alw:FOB21_02925 or aci:ACIAD2988 or abn:AB57_1582 or aug:URS_0087 or awu:BEN71_05985

10. 3-Hydroxyacyl-Coa Dehydrogenase (C6:0) (rxn34734_c), EC 1.1.1.211, 1.1.1.35
   NADH + H+ + 3-Oxohexanoyl-CoA ⇌ NAD + (S)-Hydroxyhexanoyl-CoA  (cytosol)
   Genes: aug:URS_1387 or aber:BSR55_18085 or ngv:CDO52_07320 or cbw:RR42_s3042

11. Enoyl-Coa Hydratase (C6:0) (rxn34728_c), EC 4.2.1.-, 4.2.1.17, 4.2.1.74
   (S)-Hydroxyhexanoyl-CoA ⇌ (2E)-Hexenoyl-CoA + H2O  (cytosol)
   Genes: psim:KR76_27320 or lfa:LFA_0934 or aug:URS_1387 or aber:BSR55_18085 or dex:HWD60_13890 or awu:BEN71_14290 or ngv:CDO52_07320 or aei:AOY20_13465 or aber:BSR55_10890

12. 3-ketoacyl-CoA thiolase (rxn19979_c), EC 2.3.1.155, 2.3.1.16
   CoA + 3-Oxopalmitoyl-CoA ⇌ Acetyl-CoA + Myristoyl-CoA  (cytosol)
   Genes: ano:RR32_16550 or awu:BEN71_05985

13. Acetyl-Coa C-Acyltransferase, Putative / 3-Ketoacyl-Coa Thiolase, Putative (rxn19989_c), EC 2.3.1.16
   Acetyl-CoA + Hexanoyl-CoA ⇌ CoA + 3-Oxooctanoyl-CoA  (cytosol)
   Genes: ano:RR32_16550 or awu:BEN71_05985

14. 3-Hydroxyacyl-Coa Dehydrogenase (C8:0) (rxn34735_c), EC 1.1.1.211, 1.1.1.35
   3-Oxooctanoyl-CoA + NADH + H+ ⇌ NAD + (S)-Hydroxyoctanoyl-CoA  (cytosol)
   Genes: aug:URS_1387 or aber:BSR55_18085 or ngv:CDO52_07320 or cbw:RR42_s3042

15. Enoyl-Coa Hydratase (C8:0) (rxn34729_c), EC 4.2.1.17, 4.2.1.74
   (S)-Hydroxyoctanoyl-CoA ⇌ (2E)-Octenoyl-CoA + H2O  (cytosol)
   Genes: psim:KR76_27320 or lfa:LFA_0934 or aug:URS_1387 or aber:BSR55_18085 or dex:HWD60_13890 or awu:BEN71_14290 or ngv:CDO52_07320 or aei:AOY20_13465 or aber:BSR55_10890

16. 3-ketoacyl-CoA thiolase (rxn19986_c), EC 2.3.1.16
   CoA + 3-Oxotetradecanoyl-CoA ⇌ Acetyl-CoA + Lauroyl-CoA  (cytosol)
   Genes: ano:RR32_16550 or awu:BEN71_05985

17. 3-ketoacyl-CoA thiolase (rxn19988_c), EC 2.3.1.16
   3-Oxodecanoyl-CoA + CoA ⇌ Acetyl-CoA + Octanoyl-CoA  (cytosol)
   Genes: ano:RR32_16550 or awu:BEN71_05985

18. (3S)-3-Hydroxyacyl-CoA hydro-lyase (rxn06216_c), EC 4.2.1.-, 4.2.1.134, 4.2.1.17
   (S)-3-Hydroxyacyl-CoA ⇌ trans-2-Enoyl-CoA + H2O  (cytosol)
   Genes: dex:HWD60_13890

19. 3-Hydroxyacyl-Coa Dehydrogenase (C10:0) (rxn34736_c), EC 1.1.1.211, 1.1.1.35
   NADH + H+ + 3-Oxodecanoyl-CoA ⇌ NAD + (S)-Hydroxydecanoyl-CoA  (cytosol)
   Genes: cbw:RR42_s3042

20. Enoyl-Coa Hydratase (C10:0) (rxn34730_c), EC 4.2.1.17, 4.2.1.74
   (S)-Hydroxydecanoyl-CoA ⇌ (2E)-Decenoyl-CoA + H2O  (cytosol)
   Genes: psim:KR76_27320 or lfa:LFA_0934 or aug:URS_1387 or aber:BSR55_18085 or dex:HWD60_13890 or awu:BEN71_14290 or ngv:CDO52_07320 or aei:AOY20_13465 or aber:BSR55_10890